Valine, leucine, and isoleucine metabolism in Streptococcus mutans 4VF1
Subsystem of AGORA2 Streptococcus mutans 4VF1, a genome-scale metabolic model of Streptococcus mutans 4VF1, version 2.01. It holds 28 reactions and 22 genes.

1. acyl-CoA dehydrogenase (Isobutiryl-CoA) (ACOADH2), EC 1.3.8.1
   2 isobutyryl-CoA(4-) + O2 → 2 2-Methylprop-2-enoyl-CoA + 2 H2O  (cytosol)
   Genes: SMU36_RS06590

2. dihydroxy-acid dehydratase (2,3-dihydroxy-3-methylbutanoate) (DHAD1), EC 4.2.1.9
   (R)-2,3-Dihydroxy-3-methylbutanoate → 3-methyl-2-oxobutanoate + H2O  (cytosol)
   Genes: 857146.3.111.peg

3. 3-methyl-2-oxobutanoate synthase (3MOBS), EC 2.3.3.13, 4.1.3.12
   3-Carboxy-3-hydroxy-4-methylpentanoate + CoA + H+ ⇌ 3-methyl-2-oxobutanoate + Acetyl-CoA + H2O  (cytosol)
   Genes: 857146.3.1577.peg

4. Valine Transaminase (VALTA), EC 2.6.1.42, 2.6.1.6
   2-Oxoglutarate + L-valine ⇌ 3-methyl-2-oxobutanoate + L-glutamate  (cytosol)
   Genes: 857146.3.1861_18.peg

5. Isoleucine Transaminase (ILETA), EC 2.6.1.42
   2-Oxoglutarate + L-isoleucine ⇌ 3-methyl-2-oxopentanoate + L-glutamate  (cytosol)
   Genes: 857146.3.1861_18.peg

6. 2-oxoisovalerate dehydrogenase (acylating; 3-methyl-2-oxopentanoate) (OIVD3), EC 1.2.1.25
   3-methyl-2-oxopentanoate + CoA + NAD+ → 2-methylbutanoyl-CoA(4-) + CO2 + NADH  (cytosol)

7. (S)-2-methylbutanoyl-CoA:oxygen 2,3-oxidoreductase (ACOAD20), EC 1.3.8.1
   2 2-methylbutanoyl-CoA(4-) + O2 → 2 2-methylcrotonoyl-CoA(4-) + 2 H2O  (cytosol)
   Genes: SMU36_RS06590

8. Leucine Transaminase (LEUTA), EC 2.6.1.42, 2.6.1.6, 2.6.1.67
   2-Oxoglutarate + L-leucine ⇌ 4-methyl-2-oxopentanoate + L-glutamate  (cytosol)
   Genes: 857146.3.1861_18.peg

9. 2-oxoisovalerate dehydrogenase (acylating; 4-methyl-2-oxopentaoate) (OIVD1r), EC 1.2.1.25
   4-methyl-2-oxopentanoate + CoA + NAD+ ⇌ CO2 + Isovaleryl-CoA + NADH  (cytosol)

10. 3 hydroxyisobutyrate dehydrogenase (HIBD), EC 1.1.1.31
   3-hydroxy-2-methylpropanoate + NAD+ → 2-methyl-3-oxopropanoate + H+ + NADH  (cytosol)
   Genes: WP_002276148.1

11. (2R,3S)-3-methylmalate:NAD+ oxidoreductase (IPMD2)
   D-erythro-3-Methylmalate + NAD+ → 2-Oxobutanoate + CO2 + NADH  (cytosol)
   Genes: 857146.3.1576.peg

12. (S)-2-Aceto-2-hydroxybutanoate pyruvate-lyase (carboxylating) (ACHBPL), EC 2.2.1.6
   2-Oxobutanoate + Hydroxy ethyl Thiamin diphosphate ⇌ (S)-2-Aceto-2-hydroxybutanoate + Thiamine diphosphate  (cytosol)
   Genes: 857146.3.680_6.peg or 857146.3.681_7.peg

13. (S)-2-Aceto-2-hydroxybutanoate isomerase (2AHBUTI), EC 1.1.1.86, 5.4.99.3
   (S)-2-Aceto-2-hydroxybutanoate ⇌ (R)-3-Hydroxy-3-methyl-2-oxopentanoate  (cytosol)
   Genes: (ilvC or SMU36_RS05995) or (SMU36_RS05995 or ilvC)

14. (R)-2,3-Dihydroxy-3-methylpentanoate:NADP+ oxidoreductase (23DHMPO), EC 1.1.1.86
   (R)-2,3-Dihydroxy-3-methylpentanoate + NADP+ ⇌ (R)-3-Hydroxy-3-methyl-2-oxopentanoate + H+ + NADPH  (cytosol)
   Genes: (ilvC or SMU36_RS05995) or (ilvC or SMU36_RS05995)

15. ketol-acid reductoisomerase (2-Acetolactate) (KARA2), EC 1.1.1.86
   (S)-2-Aceto-2-hydroxybutanoate + H+ + NADPH ⇌ (R)-2,3-Dihydroxy-3-methylpentanoate + NADP+  (cytosol)
   Genes: 857146.3.682.peg

16. Dihydroxy-acid dehydratase (2,3-dihydroxy-3-methylpentanoate) (DHAD2), EC 4.2.1.9
   (R)-2,3-Dihydroxy-3-methylpentanoate → 3-methyl-2-oxopentanoate + H2O  (cytosol)
   Genes: 857146.3.111.peg

17. pyruvatethiamin diphosphate acetaldehydetransferase (ACLS_a), EC 2.2.1.6
   H+ + Pyruvate + Thiamine diphosphate → CO2 + Hydroxy ethyl Thiamin diphosphate  (cytosol)
   Genes: (SMU36_RS06005 and (SMU36_RS06000 or ilvN)) or SMU36_RS03330 or (SMU36_RS03200 and SMU36_RS03205) or (WP_002266202.1 or I6L88_RS07820)

18. 2-Acetolactate pyruvate-lyase (carboxylating) (ACLS_b), EC 2.2.1.6
   (S)-2-Acetolactate + Thiamine diphosphate ⇌ Hydroxy ethyl Thiamin diphosphate + Pyruvate  (cytosol)
   Genes: 857146.3.680_6.peg or 857146.3.681_7.peg

19. acetolactate synthase (ACLS), EC 2.2.1.6
   H+ + 2 Pyruvate → (S)-2-Acetolactate + CO2  (cytosol)
   Genes: WP_002266202.1 or I6L88_RS07820

20. (S)-2-Acetolactate isomerase (ALACI), EC 5.4.99.3, 1.1.1.86
   (S)-2-Acetolactate ⇌ 2-Oxo-3-hydroxyisovalerate  (cytosol)
   Genes: 857146.3.682.peg

21. ketol-acid reductoisomerase (2,3-dihydroxy-3-methylbutanoate) (KARA3), EC 1.1.1.86
   (R)-2,3-Dihydroxy-3-methylbutanoate + NADP+ ⇌ 2-Oxo-3-hydroxyisovalerate + H+ + NADPH  (cytosol)
   Genes: 857146.3.682.peg

22. ketol-acid reductoisomerase (2,3-dihydroxy-3-methylbutanoate) (KARA1), EC 1.1.1.86
   (R)-2,3-Dihydroxy-3-methylbutanoate + NADP+ ⇌ (S)-2-Acetolactate + H+ + NADPH  (cytosol)
   Genes: 857146.3.682.peg

23. Lipoamide synthase (LPAMS), EC 1.2.4.1
   S-Acetyldihydrolipoamide + Thiamine diphosphate → Hydroxy ethyl Thiamin diphosphate + lipoamide  (cytosol)
   Genes: SMU36_RS03200 and SMU36_RS03205

24. 3-isopropylmalate dehydrogenase (EC 1.1.1.85) (IPMDr)
   3-Carboxy-2-hydroxy-4-methylpentanoate + NAD+ ⇌ 3-Carboxy-4-methyl-2-oxopentanoate + H+ + NADH  (cytosol)
   Genes: 857146.3.1576.peg

25. 2-Oxo-4-methyl-3-carboxypentanoate decarboxylation (OMCDC), EC 1.1.1.85
   3-Carboxy-4-methyl-2-oxopentanoate + H+ → 4-methyl-2-oxopentanoate + CO2  (cytosol)

26. 3-isopropylmalate dehydratase (IPPMIa), EC 4.2.1.33
   3-Carboxy-2-hydroxy-4-methylpentanoate ⇌ 2-Isopropylmaleate + H2O  (cytosol)
   Genes: 857146.3.1574_16.peg or 857146.3.1575_15.peg

27. 2-isopropylmalate hydratase (IPPMIb), EC 4.2.1.33
   2-Isopropylmaleate + H2O ⇌ 3-Carboxy-3-hydroxy-4-methylpentanoate  (cytosol)
   Genes: 857146.3.1574_16.peg or 857146.3.1575_15.peg

28. (2R,3S)-2-methylmalyl-CoA hydro-lyase (2-methylfumaryl-CoA-forming) (MMCOAHL)
   L-erythro-3-Methylmalyl-CoA ⇌ H2O + H+ + Mesaconyl-CoA  (cytosol)
   Genes: WP_002275715.1